Vitamin B6 metabolism in Lachnoclostridium nov ERR1022434
Subsystem of AGORA2 Lachnoclostridium nov ERR1022434, a genome-scale metabolic model of Lachnoclostridium nov ERR1022434, version 2.01. It holds 7 reactions and 6 genes.
Reactions are grouped by the subsystem they have in other AGORA2 strains.

- D-Erythrose 4-phosphate + Water + Nicotinamide adenine dinucleotide <=> 4-Phospho-D-erythronate + 2 proton + Nicotinamide adenine dinucleotide - reduced in the cytoplasm. Erythrose 4-phosphate dehydrogenase (EC 1.2.1.72), encoded by ERR1022434.contigs.RAST.CDS.3049. MetaNetX MNXR1822.
- Glyceraldehyde 3-phosphate + L-glutamine + D-ribulose 5-phosphate(2-) => L-glutamate + 3 Water + proton + hydrogenphosphate + Pyridoxal 5-phosphate in the cytoplasm. Pyridoxine biosynthesis glutamine amidotransferase (EC 2.4.2.-), encoded by ERR1022434.contigs.RAST.CDS.1344 or ERR1022434.contigs.RAST.CDS.1343. MetaNetX MNXR79873.
- L-glutamate + 2-Oxo-3-hydroxy-4-phosphobutanoate <=> 2-Oxoglutarate + O-Phospho-4-hydroxy-L-threonine in the cytoplasm. O-Phospho-4-hydroxy-L-threonine:2-oxoglutarate aminotransferase (EC 2.6.1.52), encoded by ERR1022434.contigs.RAST.CDS.2367. MetaNetX MNXR32039.
- Water + O-Phospho-4-hydroxy-L-threonine => 4-Hydroxy-L-threonine + hydrogenphosphate in the cytoplasm. 4-Hydroxy-L-threonine synthase (EC 4.2.3.1), encoded by ERR1022434.contigs.RAST.CDS.1735. MetaNetX MNXR239.
- ATP + Pyridoxamine => ADP + proton + Pyridoxamine 5-phosphate in the cytoplasm. Pyridoxamine Kinase (EC 2.7.1.35), encoded by ERR1022434.contigs.RAST.CDS.2969. Rhea 25107; KEGG R02493; MetaNetX MNXR103357.
- ATP + Pyridoxal => ADP + proton + Pyridoxal 5-phosphate in the cytoplasm. Pyridoxal Kinase (EC 2.7.1.35), encoded by ERR1022434.contigs.RAST.CDS.2969. Rhea 10227; KEGG R00174; MetaNetX MNXR103361.
- ATP + Pyridoxine => ADP + proton + Pyridoxine 5-phosphate in the cytoplasm. Pyridoxine Kinase (EC 2.7.1.35), encoded by ERR1022434.contigs.RAST.CDS.2969. Rhea 25111; KEGG R01909; MetaNetX MNXR103362.